NT5007 (franciscozorrilla/melanie_screen_GEMs): Valine, leucine and isoleucine degradation
Organism: an organism or community that the file does not name
3 reactions and 1 gene.
The model file names no subsystems; reactions are grouped by the subsystem or pathway that their identifiers have in BiGG, VMH, KEGG or MetaCyc, so a group may be only a fragment of its pathway.

1. 2 Methylprop 2 enoyl CoA  2 Methylbut 2 enoyl CoA, EC 4.2.1.17
   H2O + Trans-2-Methylbut-2-enoyl-CoA <-> (S)-3-Hydroxy-2-methylbutyryl-CoA  (cytosol)

2. 3 hydroxyacyl CoA dehydrogenase  2 Methylacetoacetyl CoA, EC 1.1.1.35
   NAD+ + (S)-3-Hydroxy-2-methylbutyryl-CoA <-> H+ + NADH + 2-Methyl-3-acetoacetyl-CoA  (cytosol)

3. 2-Methylacetyl-CoA thiolase, EC 2.3.1.9
   CoA + 2-Methyl-3-acetoacetyl-CoA -> Acetyl-CoA + Propanoyl-CoA  (cytosol)
   Genes: NZ_WBOA01000001_1_181